Alternate Carbon Metabolism in an organism or community that the file does not name
Subsystem of SRR9205693.asm1 (Gibbons-Lab/2021_microbiome_course_data), a genome-scale metabolic model of an organism or community that the file does not name. It holds 104 reactions and 76 genes.
The model file names no subsystems; reactions are grouped by the subsystem or pathway that their identifiers have in BiGG, VMH, KEGG or MetaCyc, so a group may be only a fragment of its pathway.

reaction | equation | compartment | EC | gene rule | PMID
1,3-propanediol dehydrogenase | 3-Hydroxypropanal + H+ + Nicotinamide adenine dinucleotide phosphate - reduced <=> 1,3-Propanediol + Nicotinamide adenine dinucleotide phosphate | cytosol | - | k141_22_113 | -
Alpha-amylase | 1,4-alpha-D-glucan => Maltohexaose | cytosol | - | k141_47_414 | -
Amylomaltase (maltohexaose) | Maltose + Maltohexaose => D-Glucose + Maltoheptaose | cytosol | 2.4.1.25 | k141_22_146 | -
Maltodextrin glucosidase (maltoheptaose) | H2O + Maltoheptaose => D-Glucose + Maltohexaose | cytosol | 3.2.1.20 | k141_22_156 | -
Maltodextrin glucosidase (maltohexaose) | H2O + Maltohexaose => D-Glucose + Maltopentaose | cytosol | 3.2.1.20 | k141_22_156 | -
Amylomaltase (maltopentaose) | Maltose + Maltopentaose => D-Glucose + Maltohexaose | cytosol | 2.4.1.25 | k141_22_146 | -
Maltodextrin glucosidase (maltopentaose) | H2O + Maltopentaose => D-Glucose + Maltotetraose | cytosol | 3.2.1.20, 3.2.1.74 | k141_22_156 | -
Amylomaltase (maltotetraose) | Maltose + Maltotetraose => D-Glucose + Maltopentaose | cytosol | 2.4.1.25 | k141_22_146 | -
Maltodextrin glucosidase (maltotetraose) | H2O + Maltotetraose => D-Glucose + Maltotriose | cytosol | - | k141_22_156 | -
Amylomaltase (maltotriose) | Maltose + Maltotriose => D-Glucose + Maltotetraose | cytosol | 2.4.1.25 | k141_22_146 | -
Maltodextrin glucosidase (maltotriose) | H2O + Maltotriose => D-Glucose + Maltose | cytosol | 3.2.1.20 | k141_22_156 or k141_47_138 | -
Maltose trehalose isomerase | Trehalose <=> Maltose | cytosol | 5.4.99.16 | k141_22_154 | -
Alpha-amylase (periplasm) | 1,4-alpha-D-glucan => Maltohexaose | periplasm | - | k141_22_154 | -
N-acetylmuramate 6-phosphate hydrolase | N-acetylmuramate 6-phosphate + H2O => N-Acetyl-D-glucosamine 6-phosphate + D-Lactate | cytosol | 4.2.1.126 | k141_22_107 | -
N-acetylglucosamine-6-phosphate deacetylase | N-Acetyl-D-glucosamine 6-phosphate + H2O => Acetate + D-Glucosamine 6-phosphate | cytosol | 3.5.1.25 | - | -
Glucosamine-6-phosphate deaminase | D-Glucosamine 6-phosphate + H2O => D-Fructose 6-phosphate + Ammonium | cytosol | 3.5.99.6 | k141_55_56 or k141_55_57 | -
D-fructose 6-phosphate phosphatase | D-Fructose 6-phosphate + H2O => D-Fructose + Phosphate | cytosol | - | k141_63_20 | -
Hexokinase (D-fructose:ATP) | ATP + D-Fructose => ADP + D-Fructose 6-phosphate + H+ | cytosol | 2.7.1.1, 2.7.1.4 | k141_26_119 or k141_61_118 or k141_61_203 or k141_61_227 | -
Mannitol-1-phosphate 5-dehydrogenase | D-Mannitol 1-phosphate + Nicotinamide adenine dinucleotide <=> D-Fructose 6-phosphate + H+ + Nicotinamide adenine dinucleotide - reduced | cytosol | 1.1.1.17 | k141_39_15 | -
Mannose-6-phosphate isomerase | D-Mannose 6-phosphate <=> D-Fructose 6-phosphate | cytosol | 5.3.1.8 | k141_22_142 or k141_55_53 | -
Sorbitol-6-phosphate dehydrogenase | Nicotinamide adenine dinucleotide + D-Sorbitol 6-phosphate <=> D-Fructose 6-phosphate + H+ + Nicotinamide adenine dinucleotide - reduced | cytosol | 1.1.1.140 | - | -
N-acetylmannosamine 6-phosphate epimerase | N-Acetyl-D-mannosamine 6-phosphate <=> N-Acetyl-D-glucosamine 6-phosphate | cytosol | 5.1.3.9 | - | -
Alcohol dehydrogenase (methanol) | Methanol + Nicotinamide adenine dinucleotide <=> Formaldehyde + H+ + Nicotinamide adenine dinucleotide - reduced | cytosol | 1.1.1.244 | k141_47_212 or k141_55_23 | -
Alcohol dehydrogenase (glycerol) | D-Glyceraldehyde + H+ + Nicotinamide adenine dinucleotide - reduced <=> Glycerol + Nicotinamide adenine dinucleotide | cytosol | 1.1.1.21, 1.1.1.72 | k141_26_87 or k141_47_212 | -
Glycerol kinase | ATP + Glycerol => ADP + Glycerol 3-phosphate + H+ | cytosol | 2.7.1.30 | k141_39_76 | -
Glycerol-3-phosphate dehydrogenase (NADP) | Glycerol 3-phosphate + Nicotinamide adenine dinucleotide phosphate <=> Dihydroxyacetone phosphate + H+ + Nicotinamide adenine dinucleotide phosphate - reduced | cytosol | 1.1.1.94 | k141_26_220 | -
Alkaline phosphatase | Dihydroxyacetone phosphate + H2O => Dihydroxyacetone + Phosphate | cytosol | 3.1.3.1, 3.1.3.2 | k141_10_8 or k141_63_20 or k141_66_44 | -
Dihydroxyacetone phosphotransferase | Dihydroxyacetone + Phosphoenolpyruvate => Dihydroxyacetone phosphate + Pyruvate | cytosol | 2.7.1.121 | k141_50_62 or (k141_50_61 and k141_50_62) | -
Rhamnulose-1-phosphate aldolase | L-Rhamnulose 1-phosphate <=> Dihydroxyacetone phosphate + L-Lactaldehyde | cytosol | 4.1.2.19 | k141_47_210 or k141_47_214 | -
Tagatose-bisphosphate aldolase | D-Tagatose 1,6-biphosphate <=> Dihydroxyacetone phosphate + Glyceraldehyde 3-phosphate | cytosol | 4.1.2.40 | k141_61_293 | -
Lacaldehyde reductase (S-propane-1,2-diol forming) | H+ + L-Lactaldehyde + Nicotinamide adenine dinucleotide - reduced <=> (S)-Propane-1,2-diol + Nicotinamide adenine dinucleotide | cytosol | 1.1.1.77 | k141_47_212 | -
Propanediol dehydratase | (S)-Propane-1,2-diol => H2O + Propanal | cytosol | 4.2.1.28 | - | -
Aldehyde dehydrogenase (propanal, NADP) | H2O + Nicotinamide adenine dinucleotide phosphate + Propanal => 2 H+ + Nicotinamide adenine dinucleotide phosphate - reduced + Propionate (n-C3:0) | cytosol | - | k141_22_113 | -
Acetate-CoA ligase (ADP-forming) | ATP + Coenzyme A + Propionate (n-C3:0) => ADP + Phosphate + Propanoyl-CoA | cytosol | 6.2.1.13 | k141_26_173 | -
Propanoyl-CoA: succinate CoA-transferase | Propanoyl-CoA + Succinate => Propionate (n-C3:0) + Succinyl-CoA | cytosol | 2.8.3.1 | k141_40_32 | -
Propionate kinase | ADP + Propanoyl phosphate <=> ATP + Propionate (n-C3:0) | cytosol | 2.7.2.15 | k141_9_61 | -
Methylmalonyl-CoA mutase | Succinyl-CoA => (S)-Methylmalonyl-CoA | cytosol | - | k141_22_112 | -
Methylmalonyl-CoA decarboxylase | H+ + (S)-Methylmalonyl-CoA => CO2 + Propanoyl-CoA | cytosol | 4.1.1.41, 4.1.1.9 | k141_63_104 | -
Phosphate acetyltransferase | Phosphate + Propanoyl-CoA => Coenzyme A + Propanoyl phosphate | cytosol | 2.3.1.222, 2.3.1.8 | k141_22_40 | -
Methylmalonyl-CoA epimerase | (R)-Methylmalonyl-CoA <=> (S)-Methylmalonyl-CoA | cytosol | 5.1.99.1 | k141_63_105 | -
Methylmalonyl-CoA mutase | Succinyl-CoA => (R)-Methylmalonyl-CoA | cytosol | 5.4.99.2 | k141_22_112 or (k141_22_111 and k141_22_112) | -
3-oxoacid CoA-transferase (Succinyl-CoA: 3-methylbutanoate) | 3-Methylbutanoic acid + Succinyl-CoA <=> Isovaleryl-CoA + Succinate | cytosol | - | k141_40_32 or k141_42_4 | -
3-Methylbutanoyl-CoA:(acceptor) 2,3-oxidoreductase | Flavin adenine dinucleotide oxidized + Isovaleryl-CoA <=> 3-Methylbut-2-enoyl-CoA + Flavin adenine dinucleotide reduced | cytosol | 1.3.8.4, 1.3.8.7, 1.3.99.10 | k141_63_154 | -
Alcohol dehydrogenase (butanol) | Butanol + Nicotinamide adenine dinucleotide <=> Butanal + H+ + Nicotinamide adenine dinucleotide - reduced | cytosol | 1.1.1.- | k141_47_212 | -
Aldehyde dehydrogenase (butanal, NAD) | Butanal + H2O + Nicotinamide adenine dinucleotide => Butyrate (n-C4:0) + 2 H+ + Nicotinamide adenine dinucleotide - reduced | cytosol | - | - | -
Allantoate amidohydrolase | Allantoate + 2 H2O + 2 H+ => CO2 + 2 Ammonium + (-)-Ureidoglycolate | cytosol | 3.5.3.9 | - | -
N-acetyl-D-mannosamine kinase | N-Acetyl-D-mannosamine + ATP => N-Acetyl-D-mannosamine 6-phosphate + ADP + H+ | cytosol | 2.7.1.60 | k141_61_203 | -
L-arabinose isomerase | L-Arabinose <=> L-Ribulose | cytosol | 5.3.1.4, 5.3.1.5 | - | -
L-ribulokinase (L-ribulose) | ATP + L-Ribulose => ADP + H+ + L-Ribulose 5-phosphate | cytosol | 2.7.1.16 | k141_39_148 | -
L-ribulose-phosphate 4-epimerase | L-Ribulose 5-phosphate <=> D-Xylulose 5-phosphate | cytosol | 5.1.3.4 | k141_22_17 | -
L-ascorbate 6-phosphate lactonase | L-ascorbate-6-phosphate + H2O => 3-keto-L-gulonate-6-phosphate + H+ | cytosol | 3.1.1.- | - | -
3-keto-L-gulonate 6-phosphate decarboxylase | 3-keto-L-gulonate-6-phosphate + H+ => CO2 + L-Xylulose 5-phosphate | cytosol | 4.1.1.85 | - | -
L-xylulose 5-phosphate 3-epimerase | L-Xylulose 5-phosphate => L-Ribulose 5-phosphate | cytosol | 5.-.-.-, 5.1.3.22 | - | -
6-phospho-beta-glucosidase | 6-Phospho-beta-D-glucosyl-(1,4)-D-glucose + H2O => D-Glucose 6-phosphate + D-Glucose | cytosol | - | - | -
Phosphoglucomutase | D-Glucose 1-phosphate <=> D-Glucose 6-phosphate | cytosol | 5.4.2.2, 5.4.2.5, 5.4.2.8 | k141_39_188 or k141_39_22 or k141_63_20 or k141_63_61 | -
3,5-cyclic-nucleotide phosphodiesterase | Cyclic diguanosine monophosphate + H2O => 5-Phosphoguanylyl(3->5)guanosine + H+ | cytosol | - | k141_61_194 or k141_61_202 or k141_61_54 or k141_61_67 | -
Diacetylchitobiose-6-phosphate hydrolase | Diacetylchitobiose-6-phosphate + H2O => N-Acetyl-D-glucosamine 6-phosphate + N-Acetyl-D-glucosamine | cytosol | - | - | -
2,5-diketo-D-gluconate reductase | 2,5-diketo-D-gluconate + H+ + Nicotinamide adenine dinucleotide phosphate - reduced => 2-Dehydro-L-gulonate + Nicotinamide adenine dinucleotide phosphate | cytosol | - | k141_47_96 | -
2-Dehydro-L-gulonate reductase to gluconate (NADH) | 2-Dehydro-L-gulonate + H+ + Nicotinamide adenine dinucleotide - reduced => D-Gluconate + Nicotinamide adenine dinucleotide | cytosol | - | - | -
Gluconokinase | ATP + D-Gluconate => 6-Phospho-D-gluconate + ADP + H+ | cytosol | 2.7.1.12 | k141_39_148 | -
Phosphogluconate phosphatase | 6-Phospho-D-gluconate + H2O => D-Gluconate + Phosphate | cytosol | - | k141_63_20 | -
D(-)-tartrate dehydratase | D-tartrate => H2O + Oxaloacetate | cytosol | 4.2.1.81 | k141_61_294 | -
D-fructose 1-phosphate phosphatase | D-Fructose 1-phosphate + H2O => D-Fructose + Phosphate | cytosol | - | k141_63_20 | -
Fructose-1-phosphate kinase | ATP + D-Fructose 1-phosphate => ADP + D-Fructose 1,6-bisphosphate + H+ | cytosol | 2.7.1.56 | k141_61_227 | -
Glycerol 2-phosphate phosphatase (periplasmic) | Glycerol 2-phosphate + H2O => Glycerol + Phosphate | periplasm | 3.1.3.19 | k141_66_44 | -
Aldose-1-epimerase | Beta D-Galactose => D-Galactose | periplasm | 5.1.3.3 | k141_42_22 | -
A-galactosidase (melibiose) | H2O + Melibiose => D-Galactose + D-Glucose | cytosol | 3.2.1.22 | k141_47_233 | -
Galactokinase | ATP + D-Galactose <=> ADP + Alpha-D-Galactose 1-phosphate + H+ | cytosol | 2.7.1.6 | k141_22_6 | -
Galactitol-1-phosphate dehydrogenase | Galactitol 1-phosphate + Nicotinamide adenine dinucleotide <=> H+ + Nicotinamide adenine dinucleotide - reduced + D-Tagatose 6-phosphate | cytosol | 1.1.1.251 | - | -
Phosphofructokinase | ATP + D-Tagatose 6-phosphate => ADP + H+ + D-Tagatose 1,6-biphosphate | cytosol | 2.7.1.11, 2.7.1.144, 2.7.1.56 | k141_26_118 or k141_63_144 | -
Hexokinase (D-mannose:ATP) | ATP + D-Mannose => ADP + H+ + D-Mannose 6-phosphate | cytosol | 2.7.1.1, 2.7.1.7 | - | -
Phosphomannomutase | D-Mannose 1-phosphate <=> D-Mannose 6-phosphate | cytosol | 5.4.2.8 | k141_39_188 or k141_39_22 | -
Hydroxypyruvate isomerase | Hydroxypyruvate <=> 2-Hydroxy-3-oxopropanoate | cytosol | 5.3.1.22 | - | -
Tartronate semialdehyde reductase | 2-Hydroxy-3-oxopropanoate + H+ + Nicotinamide adenine dinucleotide - reduced <=> (R)-Glycerate + Nicotinamide adenine dinucleotide | cytosol | 1.1.1.60 | - | -
Hydroxypyruvate reductase (NADH) | H+ + Hydroxypyruvate + Nicotinamide adenine dinucleotide - reduced => (R)-Glycerate + Nicotinamide adenine dinucleotide | cytosol | 1.1.1.26, 1.1.1.29, 1.1.1.81 | k141_26_182 or k141_39_117 or k141_61_402 or k141_63_55 | -
Hydroxypyruvate reductase (NADPH) | H+ + Hydroxypyruvate + Nicotinamide adenine dinucleotide phosphate - reduced => (R)-Glycerate + Nicotinamide adenine dinucleotide phosphate | cytosol | 1.1.1.79, 1.1.1.81 | k141_39_117 | -
Myo-Inositol:oxygen oxidoreductase | Myo-Inositol + O2 <=> D-Glucuronate + H2O + H+ | cytosol | 1.13.99.1 | - | -
B-galactosidase | H2O + Lactose => D-Galactose + D-Glucose | cytosol | 3.2.1.108, 3.2.1.23 | k141_12_13 or k141_47_145 | -
B-galactosidase | H2O + Lactose => D-Galactose + D-Glucose | periplasm | 3.2.1.108, 3.2.1.23 | k141_12_12 or k141_61_255 | -
Lyxose isomerase | L-Lyxose => L-Xylulose | cytosol | 5.3.1.- | k141_47_211 | -
L-xylulokinase | ATP + L-Xylulose => ADP + H+ + L-Xylulose 5-phosphate | cytosol | 2.7.1.53 | k141_39_148 | -
2-Oxobutanoate formate lyase | 2-Oxobutanoate + Coenzyme A => Formate + Propanoyl-CoA | cytosol | 2.3.1.54 | k141_42_17 or k141_42_18 or k141_61_236 or (k141_42_17 and k141_42_18) or (k141_42_18 and k141_61_235) or (k141_61_235 and k141_61_236) | -
Phosphoglycolate phosphatase | 2-Phosphoglycolate + H2O => Glycolate + Phosphate | cytosol | 3.1.3.18 | k141_26_142 | -
Glycolate oxidase | Glycolate + Menaquinone 8 => Glyoxylate + Menaquinol 8 | cytosol | - | - | -
Propane-1,2-diol:NADP+ 1-oxidoreductase | H+ + D-Lactaldehyde + Nicotinamide adenine dinucleotide phosphate - reduced => (R)-Propane-1,2-diol + Nicotinamide adenine dinucleotide phosphate | cytosol | 1.1.1 | k141_39_114 or k141_47_96 | -
Phosphopentomutase | Alpha-D-Ribose 1-phosphate <=> Alpha-D-Ribose 5-phosphate | cytosol | 5.4.2.2, 5.4.2.7 | k141_39_188 or k141_39_22 | -
Ribose 5-phosphate phosphatase | H2O + Alpha-D-Ribose 5-phosphate => Phosphate + D-Ribose | cytosol | - | k141_63_20 | -
Phosphopentomutase 2 (deoxyribose) | 2-Deoxy-D-ribose 1-phosphate <=> 2-Deoxy-D-ribose 5-phosphate | cytosol | 5.4.2.7 | - | -
Deoxyribose-phosphate aldolase | 2-Deoxy-D-ribose 5-phosphate => Acetaldehyde + Glyceraldehyde 3-phosphate | cytosol | 4.1.2.4 | k141_61_137 | -
Aldehyde dehydrogenase (acetaldehyde, NADP) | Acetaldehyde + H2O + Nicotinamide adenine dinucleotide phosphate => Acetate + 2 H+ + Nicotinamide adenine dinucleotide phosphate - reduced | cytosol | 1.2.1.-, 1.2.1.4, 1.2.1.5 | k141_22_113 | -
Ribose 5-phosphate phosphatase | H2O + Alpha-D-Ribose 5-phosphate => Phosphate + D-Ribose | periplasm | - | k141_66_44 | -
L-rhamnose isomerase | L-Rhamnose <=> L-Rhamnulose | cytosol | 5.3.1.14 | k141_47_211 | -
Rhamnulokinase | ATP + L-Rhamnulose => ADP + H+ + L-Rhamnulose 1-phosphate | cytosol | 2.7.1.5 | k141_47_210 | -
Ribulose-5-Phosphate Phosphatase | H2O + D-Ribulose 5-phosphate => Phosphate + D-Ribulose | cytosol | - | k141_63_20 | -
Sucrose hydrolyzing enzyme | H2O + Sucrose => D-Fructose + D-Glucose | cytosol | 2.4.1.10, 2.4.1.4, 2.4.1.9, 3.2.1.10, 3.2.1.20, 3.2.1.26, 3.2.1.48 | k141_22_155 or k141_22_156 | -
Trehalose-6-phosphate hydrolase | H2O + Alpha,alpha'-Trehalose 6-phosphate => D-Glucose 6-phosphate + D-Glucose | cytosol | 3.2.1.122, 3.2.1.93 | k141_22_154 or k141_22_156 | -
Trehalose-phosphatase | H2O + Alpha,alpha'-Trehalose 6-phosphate => Phosphate + Trehalose | cytosol | 3.1.3.12 | k141_9_61 | -
UDPglucose 4-epimerase | UDPglucose <=> UDPgalactose | cytosol | 5.1.3.2 | k141_47_329 or k141_47_69 or k141_61_51 | -
UDPglucose pyrophosphohydrolase | H2O + UDPglucose => D-Glucose 1-phosphate + 2 H+ + UMP | periplasm | 3.6.1.45, 3.6.1.8, 3.6.1.9 | - | -
Acyl-CoA dehydrogenase (pentanoyl-CoA) | Flavin adenine dinucleotide oxidized + Pentanoyl-CoA <=> Flavin adenine dinucleotide reduced + Pent-2-enoyl-CoA | cytosol | - | k141_63_154 | -
Xylose isomerase | D-Xylose <=> D-Xylulose | cytosol | 5.3.1.5 | - | -
Xylulokinase | ATP + D-Xylulose => ADP + H+ + D-Xylulose 5-phosphate | cytosol | 2.7.1.17 | k141_39_148 | -
Phenylacetate-CoA ligase | ATP + Coenzyme A + Phenylacetic acid => AMP + Phenylacetyl-CoA + Diphosphate | cytosol | 6.2.1.30 | k141_47_155 | -
Phenylacetyl-CoA thioesterase | H2O + Phenylacetyl-CoA => Coenzyme A + H+ + Phenylacetic acid | cytosol | - | - | -